Path2Models BMID000000140927: Streptomycin biosynthesis
Organism: Streptococcus pyogenes serotype M2 (strain MGAS10270)
7 reactions and 12 genes.
The model assigns no subsystems; reactions are grouped by the KEGG pathway of their KEGG reaction, so a group may be only a fragment of its pathway. Arrows are two-way because the pipeline did not curate directions.

1. ATP:D-glucose 6-phosphotransferase, EC 2.7.1.1, 2.7.1.2
   H(+) + beta-D-glucose 6-phosphate(2-) + ADP <=> ATP + D-glucopyranose  (intracellular)
   Genes: MGAS10270_Spy1273 or MGAS10270_Spy1427

2. 1D-myo-Inositol 3-phosphate phosphohydrolase, EC 3.1.3.25
   H2O + 1D-myo-inositol 3-phosphate(2-) <=> myo-inositol + phosphate  (intracellular)
   Genes: MGAS10270_Spy1072

3. dTDP-6-deoxy-L-talose:NADP+ 4-oxidoreductase, EC 1.1.1.133, 1.1.1.134
   H(+) + dTDP-4-dehydro-6-deoxy-L-mannose(2-) + NADPH <=> NADP(+) + dTDP-6-deoxy-beta-L-mannose  (intracellular)
   Genes: MGAS10270_Spy0657 or MetaCyc_GHYF_709_MONOMER

4. dTDP-4-dehydro-6-deoxy-D-glucose 3,5-epimerase, EC 5.1.3.13
   dTDP-4-dehydro-6-deoxy-L-mannose(2-) <=> dTDP-4-dehydro-6-deoxy-alpha-D-glucose  (intracellular)
   Genes: MGAS10270_Spy0794 or MetaCyc_GHYF_849_MONOMER

5. dTDPglucose 4,6-hydro-lyase, EC 4.2.1.46
   H2O + dTDP-4-dehydro-6-deoxy-alpha-D-glucose <=> dTDP-alpha-D-glucose  (intracellular)
   Genes: MGAS10270_Spy0795 or MetaCyc_GHYF_850_MONOMER

6. dTTP:alpha-D-glucose-1-phosphate thymidylyltransferase, EC 2.7.7.24, 2.7.7.33
   H(+) + diphosphate(3-) + dTDP-alpha-D-glucose <=> H(+) + dTTP(3-) + alpha-D-glucose 1-phosphate(2-)  (intracellular)
   Genes: MGAS10270_Spy0793 or MetaCyc_GHYF_848_MONOMER

7. alpha-D-Glucose 1-phosphate 1,6-phosphomutase, EC 5.4.2.2, 5.4.2.5
   beta-D-glucose 6-phosphate(2-) <=> alpha-D-glucose 1-phosphate(2-)  (intracellular)
   Genes: MGAS10270_Spy1052